Path2Models BMID000000141774: Pyruvate metabolism
Organism: Polaromonas sp. (strain JS666 / ATCC BAA-500)
42 reactions and 97 genes.
The model assigns no subsystems; reactions are grouped by the KEGG pathway of their KEGG reaction, so a group may be only a fragment of its pathway. Arrows are two-way because the pipeline did not curate directions.

reaction | equation | compartment | EC | gene rule | PMID
Acetyl-CoA:acetyl-CoA C-acetyltransferase | CoA + acetoacetyl-CoA(4-) <-> 2 acetyl-CoA(4-) | intracellular | 2.3.1.16, 2.3.1.9 | Bpro_1231 or Bpro_1577 or Bpro_2140 or Bpro_2572 or Bpro_3015 or Bpro_3113 or Bpro_4187 | -
acetyl-CoA:enzyme N6-(dihydrolipoyl)lysine S-acetyltransferase | dihydrolipoylprotein + acetyl-CoA(4-) <-> CoA + [Dihydrolipoyllysine-residue acetyltransferase] S-acetyldihydrolipoyllysine | intracellular | 2.3.1.12 | Bpro_0764 or Bpro_2671 or Bpro_0762 or Bpro_0763 or Bpro_2622 or Bpro_2669 or Bpro_2672 or Bpro_3831 | -
R03270 | H(+) + [Dihydrolipoyllysine-residue acetyltransferase] S-acetyldihydrolipoyllysine + Thiamine diphosphate <-> 2-Hydroxyethyl-ThPP + Enzyme N6-(lipoyl)lysine | intracellular | 1.2.4.1 | Bpro_0762 or Bpro_0763 or Bpro_2672 or Bpro_3831 or Bpro_0764 or Bpro_2622 or Bpro_2669 or Bpro_2671 | -
pyruvate:thiamin diphosphate acetaldehydetransferase (decarboxylating) | H(+) + H(+) + pyruvate + Thiamine diphosphate <-> CO(2) + 2-Hydroxyethyl-ThPP | intracellular | 1.2.4.1, 2.2.1.6, 4.1.1.1 | Bpro_0762 or Bpro_0763 or Bpro_2672 or Bpro_3831 or Bpro_2317 or Bpro_2318 or Bpro_2817 or Bpro_0764 or Bpro_2622 or Bpro_2669 or Bpro_2671 or MetaCyc_GHI4_3393_MONOMER or MetaCyc_GHI4_1483_MONOMER | -
GTP:oxaloacetate carboxy-lyase (adding GTP;phosphoenolpyruvate-forming) | H(+) + oxaloacetate + GTP <-> CO(2) + GDP(2-) + phosphoenolpyruvate | intracellular | 4.1.1.32 | Bpro_0160 or Bpro_3665 or MetaCyc_GHI4_881_MONOMER | -
ITP:oxaloacetate carboxy-lyase (adding ITP; phosphoenolpyruvate-forming) | H(+) + CO(2) + phosphoenolpyruvate + IDP <-> ITP(3-) + oxaloacetate | intracellular | 4.1.1.32, 4.1.1.49 | Bpro_0160 or Bpro_3665 | -
(S)-malate:NAD+ oxidoreductase | H(+) + NADH(2-) + oxaloacetate <-> NAD(+) + (S)-malate | intracellular | 1.1.1.299, 1.1.1.37, 1.1.1.38 | Bpro_3598 or MetaCyc_GHI4_4318_MONOMER | -
(S)-malate hydro-lyase (fumarate-forming) | H2O + fumarate(2-) <-> (S)-malate | intracellular | 4.2.1.2 | Bpro_2046 or Bpro_2047 or MetaCyc_GHI4_2767_MONOMER or MetaCyc_GHI4_2768_MONOMER | -
(S)-Malate:NADP+ oxidoreductase(oxaloacetate-decarboxylating) | CO(2) + pyruvate + NADPH <-> NADP(+) + (S)-malate | intracellular | 1.1.1.38, 1.1.1.39, 1.1.1.40, 4.1.1.3 | Bpro_1421 or Bpro_4858 or MetaCyc_GHI4_2142_MONOMER | -
acetyl-CoA:glyoxylate C-acetyltransferase (thioester-hydrolysing, carboxymethyl-forming) | H2O + acetyl-CoA(4-) + glyoxylate <-> H(+) + CoA + (S)-malate | intracellular | 2.3.3.9, 4.1.3.2 | Bpro_4517 or MetaCyc_GHI4_5235_MONOMER | -
(S)-malate:NAD+ oxidoreductase (decarboxylating) | NAD(+) + (S)-malate <-> NADH(2-) + CO(2) + pyruvate | intracellular | 1.1.1.38, 1.1.1.39, 1.1.1.40, 4.1.1.3 | Bpro_1421 or Bpro_4858 or MetaCyc_GHI4_2142_MONOMER or MetaCyc_GHI4_5576_MONOMER | -
phosphate:oxaloacetate carboxy-lyase (adding phosphate;phosphoenolpyruvate-forming) | H(+) + oxaloacetate + phosphate <-> CO(2) + H2O + phosphoenolpyruvate | intracellular | 4.1.1.31 | Bpro_3665 or Bpro_0160 | -
pyruvate:ferredoxin 2-oxidoreductase (CoA-acetylating) | H(+) + CO(2) + reduced ferredoxin + acetyl-CoA(4-) <-> CoA + oxidized ferredoxin + pyruvate | intracellular | 1.2.7.-, 1.2.7.1 | Bpro_0762 or Bpro_0763 or Bpro_0764 or Bpro_2622 or Bpro_2669 or Bpro_2671 or Bpro_2672 or Bpro_3831 | -
ATP:pyruvate 2-O-phosphotransferase | pyruvate + ATP <-> H(+) + ADP + phosphoenolpyruvate | intracellular | 2.7.1.40 | Bpro_4634 or Bpro_2612 or Bpro_2757 or Bpro_3042 or MetaCyc_GHI4_5352_MONOMER | -
ATP:pyruvate,water phosphotransferase | H2O + pyruvate + ATP <-> 2 H(+) + AMP + phosphoenolpyruvate + phosphate | intracellular | 2.7.9.2 | Bpro_2757 or Bpro_3042 or Bpro_4634 or MetaCyc_GHI4_3478_MONOMER or MetaCyc_GHI4_3763_MONOMER | -
NTP:pyruvate O2-phosphotransferase | pyruvate + ribonucleoside triphosphate <-> ribonucleoside diphosphate + phosphoenolpyruvate | intracellular | 2.7.1.40 | Bpro_4634 or Bpro_2757 or Bpro_3042 | -
ATP:oxaloacetate carboxy-lyase (transphosphorylating;phosphoenolpyruvate-forming) | CO(2) + ADP + phosphoenolpyruvate <-> ATP + oxaloacetate | intracellular | 4.1.1.49 | Bpro_0160 or Bpro_3665 | -
(S)-Lactate:oxaloacetate oxidoreductase | pyruvate + (S)-malate <-> (S)-lactate + oxaloacetate | intracellular | 1.1.99.7 | Bpro_3678 | -
(S)-Lactate:ferricytochrome-c 2-oxidoreductase | 2 H(+) + pyruvate + 2 ferrocytochrome c <-> (S)-lactate + 2 ferricytochrome c | intracellular | 1.1.2.3 | Bpro_3678 | -
(R)-Lactate:ferricytochrome-c 2-oxidoreductase | 2 H(+) + pyruvate + 2 ferrocytochrome c <-> 2 ferricytochrome c + (R)-lactate | intracellular | 1.1.2.4 | Bpro_0111 or Bpro_2755 | -
(R)-S-Lactoylglutathione hydrolase | H(+) + (R)-lactate + glutathione <-> (R)-S-lactoylglutathionate(1-) + H2O | intracellular | 3.1.2.6 | Bpro_2055 or MetaCyc_GHI4_2776_MONOMER | -
(R)-S-Lactoylglutathione methylglyoxal-lyase (isomerizing) | methylglyoxal + glutathione <-> (R)-S-lactoylglutathionate(1-) | intracellular | 4.4.1.5 | Bpro_2168 or Bpro_3549 or MetaCyc_GHI4_2889_MONOMER or MetaCyc_GHI4_4269_MONOMER | -
(R)-Lactaldehyde:NAD+ 2-oxidoreductase | H2O + NAD(+) + (R)-lactaldehyde <-> 2 H(+) + NADH(2-) + (R)-lactate | intracellular | 1.2.1.21, 1.2.1.23 | - | -
(R)-Lactate:NAD+ oxidoreductase | H(+) + NADH(2-) + pyruvate <-> (R)-lactate + NAD(+) | intracellular | 1.1.1.28 | - | -
Acetaldehyde:NAD+ oxidoreductase | H2O + acetaldehyde + NAD(+) <-> 2 H(+) + NADH(2-) + acetate | intracellular | 1.17.1.4, 1.2.1.18, 1.2.1.19, 1.2.1.21, 1.2.1.22, 1.2.1.24, 1.2.1.28, 1.2.1.3, 1.2.1.31, 1.2.1.32, 1.2.1.36, 1.2.1.39, 1.2.1.41, 1.2.1.46, 1.2.1.47, 1.2.1.48, 1.2.1.5, 1.2.1.69, 1.2.1.8, 1.5.1.12 | Bpro_2290 or Bpro_2844 or Bpro_3221 or Bpro_3422 or Bpro_3952 or Bpro_4570 or Bpro_5303 or MetaCyc_GHI4_2346_MONOMER or MetaCyc_GHI4_3019_MONOMER or MetaCyc_GHI4_3565_MONOMER or MetaCyc_GHI4_3942_MONOMER or MetaCyc_GHI4_4142_MONOMER or MetaCyc_GHI4_4670_MONOMER or MetaCyc_GHI4_5409_MONOMER or MetaCyc_GHI4_5420_MONOMER or MetaCyc_GHI4_547_MONOMER or MetaCyc_GHI4_54_MONOMER or MetaCyc_GHI4_3011_MONOMER or MetaCyc_GHI4_5288_MONOMER | -
ATP:acetate adenylyltransferase | H(+) + acetate + ATP <-> diphosphate(3-) + acetyl AMP | intracellular | 6.2.1.1 | Bpro_0761 or Bpro_1590 or Bpro_2049 or Bpro_3358 | -
acetyl adenylate:CoA acetyltransferase | H(+) + AMP + acetyl-CoA(4-) <-> CoA + acetyl AMP | intracellular | 6.2.1.1 | Bpro_0761 or Bpro_1590 or Bpro_2049 or Bpro_3358 | -
Acetaldehyde:NADP+ oxidoreductase | H2O + NADP(+) + acetaldehyde <-> 2 H(+) + acetate + NADPH | intracellular | 1.2.1.3, 1.2.1.4, 1.2.1.5 | Bpro_2290 or Bpro_2844 or Bpro_3221 or Bpro_3422 or Bpro_3952 or Bpro_4570 or Bpro_5303 | -
Acetate:CoA ligase (ADP-forming) | CoA + acetate + ATP <-> acetyl-CoA(4-) + ADP + phosphate | intracellular | 6.2.1.13 | Bpro_0761 or Bpro_1590 or Bpro_2049 or Bpro_3358 | -
acetyl-CoA:3-methyl-2-oxobutanoate C-acetyltransferase (thioester-hydrolysing, carboxymethyl-forming) | H2O + acetyl-CoA(4-) + 3-methyl-2-oxobutanoate <-> H(+) + CoA + (2S)-2-isopropylmalate(2-) | intracellular | 2.3.3.13, 4.1.3.12 | Bpro_2321 or Bpro_2322 or MetaCyc_GHI4_3042_MONOMER or MetaCyc_GHI4_3043_MONOMER | -
acetaldehyde:NAD+ oxidoreductase (CoA-acetylating) | H(+) + NADH(2-) + acetyl-CoA(4-) <-> CoA + acetaldehyde + NAD(+) | intracellular | 1.2.1.10 | Bpro_5135 or MetaCyc_GHI4_2346_MONOMER or MetaCyc_GHI4_3019_MONOMER or MetaCyc_GHI4_3565_MONOMER or MetaCyc_GHI4_3942_MONOMER or MetaCyc_GHI4_4142_MONOMER or MetaCyc_GHI4_4670_MONOMER or MetaCyc_GHI4_5409_MONOMER or MetaCyc_GHI4_5420_MONOMER or MetaCyc_GHI4_547_MONOMER or MetaCyc_GHI4_54_MONOMER or MetaCyc_GHI4_550_MONOMER | -
enzyme N6-(dihydrolipoyl)lysine:NAD+ oxidoreductase | H(+) + NADH(2-) + Enzyme N6-(lipoyl)lysine <-> dihydrolipoylprotein + NAD(+) | intracellular | 1.8.1.4 | Bpro_2622 or Bpro_2669 or Bpro_2623 or Bpro_2624 or Bpro_0273 or Bpro_0274 or Bpro_0275 or Bpro_0762 or Bpro_0763 or Bpro_0764 or Bpro_2671 or Bpro_2672 or Bpro_3831 | -
(R)-Lactaldehyde:NAD+ oxidoreductase | H(+) + NADH(2-) + methylglyoxal <-> NAD(+) + (R)-lactaldehyde | intracellular | 1.1.1.21, 1.1.1.78, 1.1.1.79 | Bpro_0053 or Bpro_0422 or Bpro_4156 | -
(S)-Lactate:NAD+ oxidoreductase | H(+) + NADH(2-) + pyruvate <-> (S)-lactate + NAD(+) | intracellular | 1.1.1.27 | Bpro_3678 | -
(S)-lactaldehyde:NAD+ oxidoreductase | H2O + (S)-lactaldehyde + NAD(+) <-> 2 H(+) + NADH(2-) + (S)-lactate | intracellular | 1.2.1.-, 1.2.1.21, 1.2.1.22 | - | -
Acetyl-CoA:carbon-dioxide ligase (ADP-forming) | H(+) + malonyl-CoA(5-) + ADP + phosphate <-> acetyl-CoA(4-) + ATP + bicarbonate | intracellular | 6.4.1.2 | Bpro_1099 or Bpro_1100 or Bpro_2863 or Bpro_3618 | -
Pyruvate:carbon-dioxide ligase (ADP-forming) | pyruvate + ATP + bicarbonate <-> H(+) + oxaloacetate + ADP + phosphate | intracellular | 6.4.1.1 | - | -
(S)-malate:NADP+ oxidoreductase | H(+) + oxaloacetate + NADPH <-> NADP(+) + (S)-malate | intracellular | 1.1.1.299, 1.1.1.82 | Bpro_3598 | -
Acetyl-CoA:formate C-acetyltransferase | CoA + pyruvate <-> acetyl-CoA(4-) + formate | intracellular | 1.97.1.4, 2.3.1.54 | Bpro_0762 or Bpro_0763 or Bpro_0764 or Bpro_2622 or Bpro_2669 or Bpro_2671 or Bpro_2672 or Bpro_3831 | -
acetyl-CoA:phosphate acetyltransferase | CoA + acetyl phosphate(2-) <-> acetyl-CoA(4-) + phosphate | intracellular | 2.3.1.8 | MetaCyc_GHI4_5576_MONOMER | -
ATP:acetate phosphotransferase | acetyl phosphate(2-) + ADP <-> acetate + ATP | intracellular | 2.7.2.1, 2.7.2.15 | MetaCyc_GHI4_1356_MONOMER | -
Succinate:ubiquinone oxidoreductase | succinate(2-) + Ubiquinone <-> Ubiquinol + fumarate(2-) | intracellular | 1.3.5.1 | Bpro_3600 or Bpro_3601 or Bpro_3602 or Bpro_3603 | -

Genes: Bpro_2290, Bpro_2844, Bpro_3221, Bpro_3422, Bpro_3952, Bpro_4570, Bpro_5303, MetaCyc_GHI4_2346_MONOMER, MetaCyc_GHI4_3019_MONOMER, MetaCyc_GHI4_3565_MONOMER, MetaCyc_GHI4_3942_MONOMER, MetaCyc_GHI4_4142_MONOMER, MetaCyc_GHI4_4670_MONOMER, MetaCyc_GHI4_5409_MONOMER, MetaCyc_GHI4_5420_MONOMER, MetaCyc_GHI4_547_MONOMER, MetaCyc_GHI4_54_MONOMER, MetaCyc_GHI4_3011_MONOMER, MetaCyc_GHI4_5288_MONOMER, Bpro_0762, Bpro_0763, Bpro_2672, Bpro_3831, Bpro_2317, Bpro_2318, Bpro_2817, Bpro_0764, Bpro_2622, Bpro_2669, Bpro_2671, MetaCyc_GHI4_3393_MONOMER, MetaCyc_GHI4_1483_MONOMER, Bpro_4634, Bpro_2612, Bpro_2757, Bpro_3042, MetaCyc_GHI4_5352_MONOMER, Bpro_2623, Bpro_2624, Bpro_0273, Bpro_0274, Bpro_0275, Bpro_0160, Bpro_3665, MetaCyc_GHI4_881_MONOMER, Bpro_2046, Bpro_2047, MetaCyc_GHI4_2767_MONOMER, MetaCyc_GHI4_2768_MONOMER, Bpro_3598, MetaCyc_GHI4_4318_MONOMER, Bpro_1231, Bpro_1577, Bpro_2140, Bpro_2572, Bpro_3015, Bpro_3113, Bpro_4187, Bpro_2321, Bpro_2322, MetaCyc_GHI4_3042_MONOMER, MetaCyc_GHI4_3043_MONOMER, Bpro_5135, MetaCyc_GHI4_550_MONOMER, MetaCyc_GHI4_3478_MONOMER, MetaCyc_GHI4_3763_MONOMER, Bpro_2168, Bpro_3549, MetaCyc_GHI4_2889_MONOMER, MetaCyc_GHI4_4269_MONOMER, Bpro_0111, Bpro_2755, Bpro_2055, MetaCyc_GHI4_2776_MONOMER, Bpro_1421, Bpro_4858, MetaCyc_GHI4_2142_MONOMER, Bpro_4517, MetaCyc_GHI4_5235_MONOMER, Bpro_3678, Bpro_0761, Bpro_1590, Bpro_2049, Bpro_3358, Bpro_1099, Bpro_1100, Bpro_2863, Bpro_3618, Bpro_0053, Bpro_0422, Bpro_4156, MetaCyc_GHI4_5576_MONOMER, Bpro_3600, Bpro_3601, Bpro_3602, Bpro_3603, MetaCyc_GHI4_1356_MONOMER